P2_B6 (Mvgnu/glyclact): Fatty acid synthesis
Organism: an organism or community that the file does not name
4 reactions and 4 genes.
The model file names no subsystems; reactions are grouped by the subsystem or pathway that their identifiers have in BiGG, VMH, KEGG or MetaCyc, so a group may be only a fragment of its pathway.

reaction | equation | compartment | EC | gene rule | PMID
Fatty acid biosynthesis (n-C14:1) | Dodecanoyl-ACP (n-C12:0ACP) + 2 H+ + Malonyl-[acyl-carrier protein] + NADPH => Acyl carrier protein + CO2 + H2O + NADP+ + Cis-tetradec-7-enoyl-[acyl-carrier protein] (n-C14:1) | cytosol | - | PPNIJLAK_02849 | -
B-ketoacyl synthetase (octadecanoate) | Acetyl-CoA + 23 H+ + 8 Malonyl CoA + 16 NADPH => 8 CO2 + 9 CoA + 7 H2O + 16 NADP+ + Octadecanoate (n-C18:0) | cytosol | 2.3.1.41 | (PPNIJLAK_02462 and PPNIJLAK_03652) or (PPNIJLAK_02462 and PPNIJLAK_02686 and PPNIJLAK_03652) | -
B-ketoacyl synthetase (n-C18:1) | Acetyl-CoA + 22 H+ + 8 Malonyl CoA + 15 NADPH => 8 CO2 + 9 CoA + 7 H2O + 15 NADP+ + Octadecenoate (n-C18:1) | cytosol | - | (PPNIJLAK_02462 and PPNIJLAK_03652) or (PPNIJLAK_02462 and PPNIJLAK_02686 and PPNIJLAK_03652) | -
B-ketoacyl synthetase (n-C16:1) | Acetyl-CoA + 19 H+ + 7 Malonyl CoA + 13 NADPH => 7 CO2 + 8 CoA + 6 H2O + Hexadecenoate (n-C16:1) + 13 NADP+ | cytosol | - | (PPNIJLAK_02462 and PPNIJLAK_03652) or (PPNIJLAK_02462 and PPNIJLAK_02686 and PPNIJLAK_03652) | -